Retinol metabolism in Lactobacillus sp. UMNPBX4
Subsystem of Lactobacillus sp. UMNPBX4 (Tjmoutinho/Lactobacillus), a genome-scale metabolic model of Lactobacillus sp. UMNPBX4. It holds 4 reactions and 2 genes.
The model file names no subsystems; reactions are grouped by the subsystem or pathway that their identifiers have in BiGG, VMH, KEGG or MetaCyc, so a group may be only a fragment of its pathway.

1. Palmitoyl-CoA:retinol O-acyltransferase (rxn01701_c), EC 2.3.1.76
   Palmitoyl-CoA + Retinol <=> CoA + Retinol palmitate  (cytosol)
   Genes: 2042043_._3_._peg_._1731

2. Acyl-CoA:retinol O-acyltransferase (rxn06160_c), EC 2.3.1.76
   Retinol + Acyl-CoA <=> CoA + H+ + Retinyl ester  (cytosol)
   Genes: 2042043_._3_._peg_._1731

3. Retinol:NAD+ oxidoreductase (rxn01530_c), EC 1.1.1.1, 1.1.1.105
   NAD + Retinol <=> NADH + H+ + Retinal  (cytosol)
   Genes: 2042043_._3_._peg_._1321

4. Palmitoyl-CoA:retinol O-acyltransferase (rxn11892_c), EC 2.3.1.76
   Palmitoyl-CoA + 11-cis-Retinol <=> CoA + 11-cis-Retinyl palmitate  (cytosol)
   Genes: 2042043_._3_._peg_._1731